A KEGG organism pathway
Organism: Blattabacterium sp. (Mastotermes darwiniensis) (Prokaryotes > Bacteria > Bacteroidota > Blattabacterium)
The steps and any description are KEGG's general ones. This genome's genes are matched to them by orthology.

Reactions:
UDP-N-acetyl-alpha-D-glucosamine => UDP-N-acetyl-3-(1-carboxyvinyl)-D-glucosamine. Phosphoenolpyruvate + UDP-N-acetyl-alpha-D-glucosamine <=> UDP-N-acetyl-3-(1-carboxyvinyl)-D-glucosamine + Orthophosphate (R00660, EC 2.5.1.7). Catalysed by UDP-N-acetylglucosamine 1-carboxyvinyltransferase: murA (MADAR_476).
UDP-N-acetyl-3-(1-carboxyvinyl)-D-glucosamine => UDP-N-acetylmuramate. UDP-N-acetylmuramate + NAD+ <=> UDP-N-acetyl-3-(1-carboxyvinyl)-D-glucosamine + NADH + H+ (R03191, EC 1.3.1.98). Catalysed by UDP-N-acetylmuramate dehydrogenase: murB (MADAR_107).
UDP-N-acetylmuramate => UDP-N-acetylmuramoyl-L-alanine. ATP + UDP-N-acetylmuramate + L-Alanine <=> ADP + Orthophosphate + UDP-N-acetylmuramoyl-L-alanine (R03193, EC 6.3.2.8). Catalysed by UDP-N-acetylmuramate--alanine ligase: murC (MADAR_116).
UDP-N-acetylmuramoyl-L-alanine => UDP-N-acetylmuramoyl-L-alanyl-D-glutamate. ATP + UDP-N-acetylmuramoyl-L-alanine + D-Glutamate <=> ADP + Orthophosphate + UDP-N-acetylmuramoyl-L-alanyl-D-glutamate (R02783, EC 6.3.2.9). Catalysed by UDP-N-acetylmuramoylalanine--D-glutamate ligase: murD (MADAR_119).
UDP-N-acetylmuramoyl-L-alanyl-gamma-D-glutamyl-L-lysine + D-Alanyl-D-alanine => UDPMurNAc(oyl-L-Ala-D-gamma-Glu-L-Lys-D-Ala-D-Ala). ATP + UDP-N-acetylmuramoyl-L-alanyl-gamma-D-glutamyl-L-lysine + D-Alanyl-D-alanine <=> ADP + Orthophosphate + UDPMurNAc(oyl-L-Ala-D-gamma-Glu-L-Lys-D-Ala-D-Ala) (R04573, EC 6.3.2.10). Catalysed by UDP-N-acetylmuramoyl-tripeptide--D-alanyl-D-alanine ligase: murF (MADAR_512).
UDPMurNAc(oyl-L-Ala-D-gamma-Glu-L-Lys-D-Ala-D-Ala) + di-trans,poly-cis-Undecaprenyl phosphate => MurAc(oyl-L-Ala-D-gamma-Glu-L-Lys-D-Ala-D-Ala)-diphospho-undecaprenol. UDPMurNAc(oyl-L-Ala-D-gamma-Glu-L-Lys-D-Ala-D-Ala) + di-trans,poly-cis-Undecaprenyl phosphate <=> UMP + MurAc(oyl-L-Ala-D-gamma-Glu-L-Lys-D-Ala-D-Ala)-diphospho-undecaprenol (R05629, EC 2.7.8.13). Catalysed by phospho-N-acetylmuramoyl-pentapeptide-transferase: mraY (MADAR_120).
MurAc(oyl-L-Ala-D-gamma-Glu-L-Lys-D-Ala-D-Ala)-diphospho-undecaprenol => Undecaprenyl-diphospho-N-acetylmuramoyl-(N-acetylglucosamine)-L-alanyl-gamma-D-glutamyl-L-lysyl-D-alanyl-D-alanine. MurAc(oyl-L-Ala-D-gamma-Glu-L-Lys-D-Ala-D-Ala)-diphospho-undecaprenol + UDP-N-acetyl-alpha-D-glucosamine <=> Undecaprenyl-diphospho-N-acetylmuramoyl-(N-acetylglucosamine)-L-alanyl-gamma-D-glutamyl-L-lysyl-D-alanyl-D-alanine + UDP (R05662, EC 2.4.1.227). Catalysed by UDP-N-acetylglucosamine--N-acetylmuramyl-(pentapeptide) pyrophosphoryl-undecaprenol N-acetylglucosamine transferase: murG (MADAR_117).
UDP-N-acetylmuramoyl-L-alanyl-D-glutamate => UDP-N-acetylmuramoyl-L-alanyl-gamma-D-glutamyl-meso-2,6-diaminopimelate. ATP + UDP-N-acetylmuramoyl-L-alanyl-D-glutamate + meso-2,6-Diaminoheptanedioate <=> ADP + Orthophosphate + UDP-N-acetylmuramoyl-L-alanyl-gamma-D-glutamyl-meso-2,6-diaminopimelate (R02788, EC 6.3.2.13). Catalysed by UDP-N-acetylmuramoyl-L-alanyl-D-glutamate--2,6-diaminopimelate ligase: murE (MADAR_121).
UDP-N-acetylmuramoyl-L-alanyl-gamma-D-glutamyl-meso-2,6-diaminopimelate + D-Alanyl-D-alanine => UDP-N-acetylmuramoyl-L-alanyl-D-glutamyl-6-carboxy-L-lysyl-D-alanyl-D-alanine. ATP + UDP-N-acetylmuramoyl-L-alanyl-gamma-D-glutamyl-meso-2,6-diaminopimelate + D-Alanyl-D-alanine <=> ADP + Orthophosphate + UDP-N-acetylmuramoyl-L-alanyl-D-glutamyl-6-carboxy-L-lysyl-D-alanyl-D-alanine (R04617, EC 6.3.2.10). Catalysed by UDP-N-acetylmuramoyl-tripeptide--D-alanyl-D-alanine ligase: murF.
UDP-N-acetylmuramoyl-L-alanyl-D-glutamyl-6-carboxy-L-lysyl-D-alanyl-D-alanine + di-trans,poly-cis-Undecaprenyl phosphate => Undecaprenyl-diphospho-N-acetylmuramoyl-L-alanyl-D-glutamyl-meso-2,6-diaminopimeloyl-D-alanyl-D-alanine. UDP-N-acetylmuramoyl-L-alanyl-D-glutamyl-6-carboxy-L-lysyl-D-alanyl-D-alanine + di-trans,poly-cis-Undecaprenyl phosphate <=> UMP + Undecaprenyl-diphospho-N-acetylmuramoyl-L-alanyl-D-glutamyl-meso-2,6-diaminopimeloyl-D-alanyl-D-alanine (R05630, EC 2.7.8.13). Catalysed by phospho-N-acetylmuramoyl-pentapeptide-transferase: mraY.
Undecaprenyl-diphospho-N-acetylmuramoyl-L-alanyl-D-glutamyl-meso-2,6-diaminopimeloyl-D-alanyl-D-alanine => Undecaprenyl-diphospho-N-acetylmuramoyl-(N-acetylglucosamine)-L-alanyl-D-glutamyl-meso-2,6-diaminopimeloyl-D-alanyl-D-alanine. Undecaprenyl-diphospho-N-acetylmuramoyl-L-alanyl-D-glutamyl-meso-2,6-diaminopimeloyl-D-alanyl-D-alanine + UDP-N-acetyl-alpha-D-glucosamine <=> Undecaprenyl-diphospho-N-acetylmuramoyl-(N-acetylglucosamine)-L-alanyl-D-glutamyl-meso-2,6-diaminopimeloyl-D-alanyl-D-alanine + UDP (R05032, EC 2.4.1.227). Catalysed by UDP-N-acetylglucosamine--N-acetylmuramyl-(pentapeptide) pyrophosphoryl-undecaprenol N-acetylglucosamine transferase: murG.
UDP-N-acetyl-3-(1-carboxyvinyl)-D-glucosamine => UDP-N-acetylmuramate. UDP-N-acetylmuramate + NADP+ <=> UDP-N-acetyl-3-(1-carboxyvinyl)-D-glucosamine + NADPH + H+ (R03192, EC 1.3.1.98). Catalysed by UDP-N-acetylmuramate dehydrogenase: murB.
D-Alanine <=> D-Alanyl-D-alanine. ATP + 2 D-Alanine <=> ADP + Orthophosphate + D-Alanyl-D-alanine (R01150, EC 6.3.2.4). Catalysed by D-alanine-D-alanine ligase: ddl (MADAR_486).
trans,trans-Farnesyl diphosphate => di-trans,poly-cis-Undecaprenyl diphosphate. trans,trans-Farnesyl diphosphate + 8 Isopentenyl diphosphate <=> di-trans,poly-cis-Undecaprenyl diphosphate + 8 Diphosphate (R06447, EC 2.5.1.31). Catalysed by undecaprenyl diphosphate synthase: uppS (MADAR_525).
di-trans,poly-cis-Undecaprenyl diphosphate => di-trans,poly-cis-Undecaprenyl phosphate. di-trans,poly-cis-Undecaprenyl diphosphate + H2O <=> di-trans,poly-cis-Undecaprenyl phosphate + Orthophosphate (R05627, EC 3.6.1.27). Catalysed by undecaprenyl-diphosphatase: bacA (MADAR_094).

Other genes on the map:
mrcA (MADAR_332): penicillin-binding protein 1A [K05366; EC 2.4.99.28, 3.4.16.4]
ftsW (MADAR_118): rod shape-determining protein rodA [K03588; EC 2.4.99.28]
mrdB (MADAR_009): cell cycle protein [K05837; EC 2.4.99.28]
mrdA (MADAR_010): putative penicillin-binding protein 2 [K05515; EC 3.4.16.4]
ftsI (MADAR_122): FtsI-like transpeptidase/penicillin-binding protein [K03587; EC 3.4.16.4]

Name of this pathway: Peptidoglycan biosynthesis - Blattabacterium sp. (Mastotermes darwiniensis)
KEGG pathway bmm00550
Class: Metabolism > Glycan biosynthesis and metabolism

Peptidoglycan is a macromolecule made of long aminosugar strands cross-linked by short peptides. It forms the cell wall in bacteria surrounding the cytoplasmic membrane. The glycan strands are typically comprised of repeating N-acetylglucosamine (GlcNAc) and N-acetylmuramic acid (MurNAc) disaccharides. Each MurNAc is linked to a peptide of three to five amino acid residues. Disaccharide subunits are first assembled on the cytoplasmic side of the bacterial membrane on a polyisoprenoid anchor (lipid I and II). Polymerization of disaccharide subunits by transglycosylases and cross-linking of glycan strands by transpeptidases occur on the other side of the membrane. Bacterial cell wall biosynthesis inhibitors form a major class of antibiotics.
